AGORA 1.03 Catenibacterium mitsuokai DSM 15897: Glyoxylate and dicarboxylate metabolism
Organism: Catenibacterium mitsuokai DSM 15897
7 reactions and 7 genes.

- glyoxylate + H2O + NAD+ => 2 H+ + NADH + oxalate(2-) in the cytosol. Glyoxylate Oxidase, encoded by 451640.5.peg.178.
- 3-hydroxypyruvate <=> 2-Hydroxy-3-oxopropanoate in the cytosol. hydroxypyruvate isomerase (EC 5.3.1.22), encoded by 451640.5.peg.1360.
- 2-Hydroxy-3-oxopropanoate + H+ + NADH <=> D-glycerate + NAD+ in the cytosol. tartronate semialdehyde reductase (EC 1.1.1, 1.1.1.60), encoded by 451640.5.peg.1903.
- 2-Hydroxy-3-oxopropanoate + H+ + NADPH => D-glycerate + NADP+ in the cytosol. tartronate semialdehyde reductase, NADP, encoded by 451640.5.peg.1903.
- H+ + (S)-lactaldehyde + NADH <=> (S)-propane-1,2-diol + NAD+ in the cytosol. lacaldehyde reductase (S-propane-1,2-diol forming) (EC 1.1.1.77), encoded by 451640.5.peg.2074.
- 2-phosphonatoglycolate(3-) + H2O => glycolate + phosphate in the cytosol. Phosphoglycolate Phosphatase (EC 3.1.3.18), encoded by 451640.5.peg.740.
- L-tartrate => H2O + Oxaloacetate in the cytosol. L(+)-tartrate dehydratase (EC 4.2.1.32), encoded by 451640.5.peg.1407 and 451640.5.peg.1408.

Genes: 451640.5.peg.178, 451640.5.peg.1360, 451640.5.peg.2074, 451640.5.peg.740, 451640.5.peg.1407, 451640.5.peg.1408, 451640.5.peg.1903